One subsystem of 1074049.0 (lanl/friendlyNets), a genome-scale metabolic model of Candidatus Burkholderia crenata: 9 reactions and 7 genes.
The model file names no subsystems; reactions are grouped by the subsystem or pathway that their identifiers have in BiGG, VMH, KEGG or MetaCyc, so a group may be only a fragment of its pathway.

1. acetyl-CoA:3-methyl-2-oxobutanoate C-acetyltransferase (thioester-hydrolysing, carboxymethyl-forming), EC 2.3.3.13, 4.1.3.12
   3-Methyl-2-oxobutanoate + H2O + Acetyl-CoA -> 2-Isopropylmalate + CoA + H+  (cytosol)
   Genes: WP_050381561.1

2. 2-Isopropylmalate hydro-lyase, EC 4.2.1.33
   2-Isopropylmalate <-> H2O + 2-Isopropylmaleate  (cytosol)
   Genes: WP_050381972.1 or (WP_050381972.1 and WP_050381971.1) or WP_050381971.1

3. 3-Isopropylmalate hydro-lyase, EC 4.2.1.33
   3-Isopropylmalate <-> 2-Isopropylmaleate + H2O  (cytosol)
   Genes: WP_050381972.1 or (WP_050381972.1 and WP_050381971.1) or WP_050381971.1

4. (R)-2,3-Dihydroxy-3-methylpentanoate:NADP+ oxidoreductase (isomerizing), EC 1.1.1.86
   2,3-Dihydroxy-3-methylvalerate + NADP <-> (R)-3-Hydroxy-3-methyl-2-oxopentanoate + NADPH + H+  (cytosol)
   Genes: WP_050381564.1

5. 3-Isopropylmalate:NAD+ oxidoreductase, EC 1.1.1.85
   NAD + 3-Isopropylmalate <-> 2-isopropyl-3-oxosuccinate + NADH + H+  (cytosol)
   Genes: WP_050381973.1

6. 2-Oxo-4-methyl-3-carboxypentanoate decarboxylation
   H+ + 2-isopropyl-3-oxosuccinate -> CO2 + 4MOP  (cytosol)

7. (2R,3S)-3-methylmalate:NAD+ oxidoreductase, EC 1.1.1.85
   NADH + CO2 + 2-Oxobutyrate <-> D-erythro-3-Methylmalate + NAD  (cytosol)
   Genes: WP_050381973.1

8. (R)-2,3-Dihydroxy-3-methylbutanoate:NADP+ oxidoreductase (isomerizing), EC 1.1.1.86
   2,3-Dihydroxy-isovalerate + NADP <-> 2-Oxo-3-hydroxyisovalerate + NADPH + H+  (cytosol)
   Genes: WP_050381564.1

9. pyruvate:2-oxobutanoate acetaldehydetransferase (decarboxylating), EC 2.2.1.6
   Pyruvate + H+ + 2-Oxobutyrate -> 2-Aceto-2-hydroxybutanoate + CO2  (cytosol)
   Genes: WP_050381565.1 or WP_082191817.1

Subsystem: Valine, leucine and isoleucine biosynthesis